Glycolysis / Gluconeogenesis in an organism or community that the file does not name
Subsystem of lane122s000721_shovill (franciscozorrilla/soil_auxo), a genome-scale metabolic model of an organism or community that the file does not name. It holds 19 reactions and 30 genes.
The model file names no subsystems; reactions are grouped by the subsystem or pathway that their identifiers have in BiGG, VMH, KEGG or MetaCyc, so a group may be only a fragment of its pathway.

reaction | equation | compartment | EC | gene rule | PMID
Alcohol dehydrogenase (ethanol, NADP) | Ethanol + NADP+ <=> Acetaldehyde + H+ + NADPH | cytosol | 1.1.1.1, 1.1.1.184, 1.1.1.2, 1.1.1.21, 1.1.1.71 | contig00163_3 or contig00163_8 | -
Enolase | D-Glycerate 2-phosphate <=> H2O + Phosphoenolpyruvate | cytosol | 4.2.1.11 | contig00132_5 | -
Pyruvate kinase | ADP + H+ + Phosphoenolpyruvate => ATP + Pyruvate | cytosol | 2.7.1.40 | contig00276_1 | -
L-lactate dehydrogenase | L-Lactate + NAD+ <=> H+ + NADH + Pyruvate | cytosol | 1.1.1.27 | contig00008_20 | -
Pyruvate dehydrogenase | CoA + NAD+ + Pyruvate => Acetyl-CoA + CO2 + NADH | cytosol | 1.2.1.51, 1.2.4.1, 1.8.1.4, 2.3.1.12 | contig00382_2 and contig00382_3 and contig00792_2 and contig00814_1 | -
Phosphoenolpyruvate synthase | ATP + H2O + Pyruvate => AMP + 2 H+ + Phosphoenolpyruvate + Phosphate | cytosol | 2.7.9.2 | contig00402_2 or contig00888_1 | -
Glycine-cleavage complex | Dihydrolipolprotein H2S2X + NAD+ => H+ + Lipoylprotein S2X + NADH | cytosol | 1.8.1.4 | contig00209_3 | -
Glucose-1-phosphate adenylyltransferase | ATP + D-Glucose 1-phosphate + H+ => ADPglucose + Diphosphate | cytosol | 2.7.7.27 | contig00001_26 or contig00001_27 | -
Phosphoglycerate mutase | D-Glycerate 2-phosphate <=> 3-Phospho-D-glycerate | cytosol | 5.4.2.1, 5.4.2.11, 5.4.2.12 | contig00132_4 or contig00141_4 or contig00479_2 | -
Phosphoglycerate kinase | 3-Phospho-D-glycerate + ATP <=> 3-Phospho-D-glyceroyl phosphate + ADP | cytosol | 2.7.2.3 | contig00132_2 | -
Glyceraldehyde-3-phosphate dehydrogenase | Glyceraldehyde 3-phosphate + NAD+ + Phosphate <=> 3-Phospho-D-glyceroyl phosphate + H+ + NADH | cytosol | 1.2.1.12, 1.2.1.59 | contig00132_1 | -
Glyceraldehyde-3-phosphate dehydrogenase (NAD(P)+) (phosphorylating) | 3-Phospho-D-glyceroyl phosphate + H+ + NADPH => Glyceraldehyde 3-phosphate + NADP+ + Phosphate | cytosol | 1.2.1.13, 1.2.1.59 | contig00059_9 | -
Fructose-bisphosphate aldolase | D-Fructose 1,6-bisphosphate <=> Dihydroxyacetone phosphate + Glyceraldehyde 3-phosphate | cytosol | 4.1.2.13 | contig00013_7 or contig00453_2 | -
Triose-phosphate isomerase | Dihydroxyacetone phosphate <=> Glyceraldehyde 3-phosphate | cytosol | 5.3.1.1 | contig00132_3 | -
Fructose-bisphosphatase | D-Fructose 1,6-bisphosphate + H2O => D-Fructose 6-phosphate + Phosphate | cytosol | 3.1.3.11 | contig00201_4 or contig00539_1 | -
Phosphofructokinase | ATP + D-Fructose 6-phosphate => ADP + D-Fructose 1,6-bisphosphate + H+ | cytosol | 2.7.1.11 | contig00902_1 | -
Glucose-6-phosphate isomerase | D-Glucose 6-phosphate <=> D-Fructose 6-phosphate | cytosol | 5.3.1.9 | contig00061_8 | -
Glucose-6-phosphate phosphatase | D-Glucose 6-phosphate + H2O => D-Glucose + Phosphate | cytosol | 3.1.3.58, 3.1.3.9 | contig00203_6 or contig00748_2 | -
Hexokinase (D-glucose:ATP) | ATP + D-Glucose => ADP + D-Glucose 6-phosphate + H+ | cytosol | 2.7.1.1, 2.7.1.2 | contig00418_2 | -

Genes: contig00163_3, contig00163_8, contig00132_5, contig00013_7, contig00453_2, contig00201_4, contig00539_1, contig00203_6, contig00748_2, contig00132_1, contig00059_9, contig00209_3, contig00001_26, contig00001_27, contig00418_2, contig00008_20, contig00382_2, contig00382_3, contig00792_2, contig00814_1, contig00902_1, contig00061_8, contig00132_2, contig00132_4, contig00141_4, contig00479_2, contig00402_2, contig00888_1, contig00276_1, contig00132_3